A KEGG organism pathway
Organism: Sphingobium sp. CAP-1 (Prokaryotes > Bacteria > Alphaproteobacteria > Sphingobium)
Derived from the reference map by orthology, which does not show that the pathway is active here.
Only part of this genome's gene assignments is listed here.

Reactions:
- L-Glutamate <=> Ammonia + 2-Oxoglutarate. L-Glutamate + NAD+ + H2O <=> 2-Oxoglutarate + Ammonia + NADH + H+ (R00243, EC 1.4.1.2). Catalysed by glutamate dehydrogenase: GL174_00905.
- L-Glutamate <=> Ammonia + 2-Oxoglutarate. L-Glutamate + NADP+ + H2O <=> 2-Oxoglutarate + Ammonia + NADPH + H+ (R00248, EC 1.4.1.13). Catalysed by glutamate synthase (NADPH) large chain: gltB (GL174_13110); glutamate synthase (NADPH) small chain: GL174_13115.
- L-Glutamine + 2-Oxoglutarate => L-Glutamate. 2 L-Glutamate + NADP+ <=> L-Glutamine + 2-Oxoglutarate + NADPH + H+ (R00114, EC 1.4.1.13). Catalysed by glutamate synthase (NADPH) large chain: gltB; glutamate synthase (NADPH) small chain: GL174_13115.
- L-Glutamate => L-Glutamine. ATP + L-Glutamate + Ammonia <=> ADP + Orthophosphate + L-Glutamine (R00253, EC 6.3.1.2). Catalysed by glutamine synthetase: glnA (GL174_04555).
- L-Glutamine => Ammonia + L-Glutamate. L-Glutamine + H2O <=> L-Glutamate + Ammonia (R00256, EC 3.5.1.2, 6.3.5.5). Catalysed by carbamoyl-phosphate synthase small subunit: carA (GL174_17575); phosphoribosylformylglycinamidine synthase subunit PurQ / glutaminase: purQ (GL174_17430).
- L-Glutamine => Carbamoyl phosphate. 2 ATP + L-Glutamine + HCO3- + H2O <=> 2 ADP + Orthophosphate + L-Glutamate + Carbamoyl phosphate (R00575, EC 6.3.5.5). Catalysed by carbamoyl-phosphate synthase small subunit: carA.
- L-Glutamine => D-Glucosamine 6-phosphate. L-Glutamine + D-Fructose 6-phosphate <=> L-Glutamate + D-Glucosamine 6-phosphate (R00768, EC 2.6.1.16). Catalysed by glutamine---fructose-6-phosphate transaminase (isomerizing): glmS (GL174_07320).
- (S)-1-Pyrroline-5-carboxylate <=> L-Glutamate. (S)-1-Pyrroline-5-carboxylate + NAD+ + 2 H2O <=> L-Glutamate + NADH + H+ (R00707, EC 1.2.1.88). Catalysed by RHH-type transcriptional regulator, proline utilization regulon repressor / proline dehydrogenase / delta 1-pyrroline-5-carboxylate dehydrogenase: putA (GL174_03515).
- (S)-1-Pyrroline-5-carboxylate <=> L-Glutamate. (S)-1-Pyrroline-5-carboxylate + NADP+ + 2 H2O <=> L-Glutamate + NADPH + H+ (R00708, EC 1.2.1.88). Catalysed by RHH-type transcriptional regulator, proline utilization regulon repressor / proline dehydrogenase / delta 1-pyrroline-5-carboxylate dehydrogenase: putA.
- Pyruvate => L-Alanine. L-Alanine + NAD+ + H2O <=> Pyruvate + Ammonia + NADH + H+ (R00396, EC 1.4.1.1). Catalysed by alanine dehydrogenase: ald (GL174_01765).
- L-Aspartate => Oxaloacetate. L-Aspartate + H2O + Oxygen <=> Oxaloacetate + Ammonia + Hydrogen peroxide (R00357, EC 1.4.3.16). Catalysed by L-aspartate oxidase: nadB (GL174_08745).
- L-Aspartate => N6-(1,2-Dicarboxyethyl)-AMP. GTP + IMP + L-Aspartate <=> GDP + Orthophosphate + N6-(1,2-Dicarboxyethyl)-AMP (R01135, EC 6.3.4.4). Catalysed by adenylosuccinate synthase: GL174_09330.
- N6-(1,2-Dicarboxyethyl)-AMP => Fumarate. N6-(1,2-Dicarboxyethyl)-AMP <=> Fumarate + AMP (R01083, EC 4.3.2.2). Catalysed by adenylosuccinate lyase: GL174_03455.
- N-(L-Arginino)succinate => Fumarate. N-(L-Arginino)succinate <=> Fumarate + L-Arginine (R01086, EC 4.3.2.1). Catalysed by argininosuccinate lyase: argH (GL174_08600).

This pathway is Alanine, aspartate and glutamate metabolism - Sphingobium sp. CAP-1.
KEGG pathway spca00250
Class: Metabolism > Amino acid metabolism
